1341656.4 (emmamglass/Bacterial_Pathogens_GENRE_Database): Taurine and hypotaurine metabolism
Organism: Francisella tularensis subsp. tularensis str. SCHU S4 substr. NR-28534
5 reactions and 5 genes.
The model file names no subsystems; reactions are grouped by the subsystem or pathway that their identifiers have in BiGG, VMH, KEGG or MetaCyc, so a group may be only a fragment of its pathway.
Gene identifiers with a prefix, such as achr:C2U31_11105, appear to be sequence matches in KEGG and can belong to other species.

1. Acetate Kinase (Ec:2.7.2.1) (rxn34299_c), EC 2.7.2.15
   ATP + Acetate ⇌ Acetylphosphate + ADP  (cytosol)
   Genes: achr:C2U31_11105 or ftu:FTT_1753

2. Acetyl-Coa:Phosphate Acetyltransferase (rxn34298_c), EC 2.3.1.8
   Phosphate + Acetyl-CoA ⇌ CoA + Acetylphosphate  (cytosol)
   Genes: ftu:FTT_1754

3. 3-Sulfino-L-alanine carboxy-lyase (rxn01784_c), EC 4.1.1.15, 4.1.1.29
   H+ + 3-Sulfinoalanine → Hypotaurine + CO2  (cytosol)
   Genes: ftu:FTT_1722c

4. 3-Sulfo-L-Alanine Carboxy-Lyase (Taurine-Forming) (rxn01231_c), EC 4.1.1.-, 4.1.1.15, 4.1.1.29
   H+ + L-Cysteate → CO2 + Taurine  (cytosol)
   Genes: ftu:FTT_1722c

5. (5-L-Glutamyl)-Peptide:Taurine 5-Glutamyltransferase (rxn06025_c), EC 2.3.2.2
   Taurine + (5-L-Glutamyl)-peptide ⇌ 5-Glutamyl-taurine + Peptide  (cytosol)
   Genes: ftu:FTT_1181c

Genes: ftu:FTT_1181c, achr:C2U31_11105, ftu:FTT_1753, ftu:FTT_1722c, ftu:FTT_1754